D-Glutamine and D-glutamate metabolism in Rickettsia amblyommii (strain GAT-30V)
Subsystem of Path2Models BMID000000140648, a genome-scale metabolic model of Rickettsia amblyommii (strain GAT-30V). It holds 5 reactions and 5 genes.
The model assigns no subsystems; reactions are grouped by the KEGG pathway of their KEGG reaction, so a group may be only a fragment of its pathway. Arrows are two-way because the pipeline did not curate directions.

reaction | equation | compartment | EC | gene rule | PMID
MNXR5205_i: UDP-N-acetylmuramoyl-L-alanine:D-glutamate ligase(ADP-forming) | H(+) + ADP + phosphate + UDP-N-acetylmuramoyl-L-alanyl-D-glutamate(4-) <-> UDP-N-acetylmuramoyl-L-alaninate(3-) + ATP + D-glutamate | intracellular | 6.3.2.9 | MCE_03705 | -
MNXR55986_i: UDP-N-acetylmuramate:L-alanine ligase (ADP-forming) | H(+) + UDP-N-acetylmuramoyl-L-alaninate(3-) + ADP + phosphate <-> ATP + L-alanine zwitterion + UDP-N-acetyl-alpha-D-muramate | intracellular | 6.3.2.8 | MCE_02360 | -
MNXR32746_i: L-Glutamine amidohydrolase | H2O + L-glutamine zwitterion <-> NH4(+) + L-glutamate | intracellular | 1.4.1.13, 1.4.7.1, 3.5.1.2, 3.5.1.38, 4.3.3.6, 6.3.5.4, 6.3.5.5 | MCE_04265 | -
MNXR32818_i: L-glutamate:NAD+ oxidoreductase (deaminating) | H2O + NAD(+) + L-glutamate <-> H(+) + NADH(2-) + NH4(+) + 2-oxoglutarate | intracellular | 1.4.1.2, 1.4.1.3, 1.4.1.4 | MCE_07460 or MCE_01270 | -
MNXR33333_i: L-Glutamate:NADP+ oxidoreductase (deaminating) | H2O + NADP(+) + L-glutamate <-> H(+) + NH4(+) + 2-oxoglutarate + NADPH | intracellular | 1.4.1.13, 1.4.1.2, 1.4.1.3, 1.4.1.4 | MCE_01270 or MCE_07460 | -